Biosynthesis of secondary metabolites - Blastococcus sp. PRF04-17 (part 3 of 3)
KEGG pathway blap01110
Organism: Blastococcus sp. PRF04-17 (Prokaryotes > Bacteria > Actinomycetota > Blastococcus)
Derived from the reference map by orthology, which does not show that the pathway is active here.

[Further reactions]
  sn-Glycerol 3-phosphate <=> Glycerone phosphate. sn-Glycerol 3-phosphate + FAD <=> Glycerone phosphate + FADH2 (R00848, EC 1.1.5.3). Catalysed by glycerol-3-phosphate dehydrogenase: MVA48_15230, MVA48_20235.
  sn-Glycerol 3-phosphate <=> 1-Acyl-sn-glycerol 3-phosphate. sn-Glycerol 3-phosphate + Acyl-CoA <=> 1-Acyl-sn-glycerol 3-phosphate + CoA (R00851, EC 2.3.1.15). Catalysed by glycerol-3-phosphate O-acyltransferase: MVA48_22540.
  D-Ribulose 5-phosphate <=> D-Xylulose 5-phosphate (R01529, EC 5.1.3.1). Catalysed by ribulose-phosphate 3-epimerase: rpe (MVA48_05095).
  2-Polyprenyl-6-methoxy-1,4-benzoquinone <=> 2-Polyprenyl-3-methyl-6-methoxy-1,4-benzoquinone. 2-Polyprenyl-6-methoxy-1,4-benzoquinone + S-Adenosyl-L-methionine <=> 2-Polyprenyl-3-methyl-6-methoxy-1,4-benzoquinone + S-Adenosyl-L-homocysteine (R08774). Catalysed by demethylmenaquinone methyltransferase / 2-methoxy-6-polyprenyl-1,4-benzoquinol methylase: MVA48_18755.
  D-Fructose 6-phosphate <=> D-Fructose 1,6-bisphosphate. ATP + D-Fructose 6-phosphate <=> ADP + D-Fructose 1,6-bisphosphate (R00756, EC 2.7.1.11). Catalysed by ATP-dependent phosphofructokinase / diphosphate-dependent phosphofructokinase: MVA48_16075.
  D-Fructose 1,6-bisphosphate <=> Glycerone phosphate + D-Glyceraldehyde 3-phosphate (R01068, EC 4.1.2.13). Catalysed by fructose-bisphosphate aldolase, class II: fbaA (MVA48_17800).
  D-Glyceraldehyde 3-phosphate <=> Glycerone phosphate (R01015, EC 5.3.1.1). Catalysed by triosephosphate isomerase (TIM): tpiA (MVA48_01585).
  D-Glyceraldehyde 3-phosphate <=> 3-Phospho-D-glyceroyl phosphate. D-Glyceraldehyde 3-phosphate + Orthophosphate + NAD+ <=> 3-Phospho-D-glyceroyl phosphate + NADH + H+ (R01061, EC 1.2.1.12). Catalysed by glyceraldehyde 3-phosphate dehydrogenase (phosphorylating): gap (MVA48_01575).
  D-Glyceraldehyde 3-phosphate + D-Fructose 6-phosphate <=> D-Erythrose 4-phosphate + D-Xylulose 5-phosphate. D-Fructose 6-phosphate + D-Glyceraldehyde 3-phosphate <=> D-Erythrose 4-phosphate + D-Xylulose 5-phosphate (R01067, EC 2.2.1.1). Catalysed by transketolase: tkt (MVA48_01640), MVA48_04340, MVA48_04345.
  D-Glyceraldehyde 3-phosphate + Sedoheptulose 7-phosphate <=> D-Xylulose 5-phosphate + D-Ribose 5-phosphate. Sedoheptulose 7-phosphate + D-Glyceraldehyde 3-phosphate <=> D-Ribose 5-phosphate + D-Xylulose 5-phosphate (R01641, EC 2.2.1.1). Catalysed by transketolase: tkt, MVA48_04340, MVA48_04345.
  D-Ribose 5-phosphate <=> 5-Phospho-alpha-D-ribose 1-diphosphate. ATP + D-Ribose 5-phosphate <=> AMP + 5-Phospho-alpha-D-ribose 1-diphosphate (R01049, EC 2.7.6.1). Catalysed by ribose-phosphate pyrophosphokinase: MVA48_12030.
  D-Ribose 5-phosphate <=> D-Ribulose 5-phosphate (R01056, EC 5.3.1.6). Catalysed by ribose 5-phosphate isomerase B: MVA48_08630.
  D-Glyceraldehyde 3-phosphate + Sedoheptulose 7-phosphate <=> D-Erythrose 4-phosphate + D-Fructose 6-phosphate. Sedoheptulose 7-phosphate + D-Glyceraldehyde 3-phosphate <=> D-Erythrose 4-phosphate + D-Fructose 6-phosphate (R08575, EC 2.2.1.2). Catalysed by transaldolase: tal (MVA48_01635).
  D-Fructose 6-phosphate <=> D-Fructose 1,6-bisphosphate. D-Fructose 1,6-bisphosphate + H2O <=> D-Fructose 6-phosphate + Orthophosphate (R00762, EC 3.1.3.11). Catalysed by fructose-1,6-bisphosphatase II: glpX (MVA48_11455).
  D-Fructose 6-phosphate <=> D-Fructose 1,6-bisphosphate. Diphosphate + D-Fructose 6-phosphate <=> Orthophosphate + D-Fructose 1,6-bisphosphate (R00764, EC 2.7.1.90). Catalysed by ATP-dependent phosphofructokinase / diphosphate-dependent phosphofructokinase: MVA48_16075.
  L-2-Aminoadipate <=> 2-Oxoadipate. L-2-Aminoadipate + 2-Oxoglutarate <=> 2-Oxoadipate + L-Glutamate (R01939, EC 2.6.1.39). Catalysed by 2-aminoadipate transaminase: MVA48_16415.
  2-Oxoadipate <=> Glutaryl-CoA. 2-Oxoadipate + CoA + NAD+ <=> Glutaryl-CoA + CO2 + NADH + H+ (R01933, EC 1.2.1.-). Catalysed by dihydrolipoyl dehydrogenase: lpdA.
  Glutaryl-CoA <=> Crotonoyl-CoA. Glutaryl-CoA + Electron-transferring flavoprotein <=> Crotonoyl-CoA + Reduced electron-transferring flavoprotein + CO2 (R02488, EC 1.3.8.6). Catalysed by glutaryl-CoA dehydrogenase: MVA48_18115.
  Cephalosporin C <=> (7R)-7-(5-Carboxy-5-oxopentanoyl)aminocephalosporinate. Cephalosporin C + H2O + Oxygen <=> (7R)-7-(5-Carboxy-5-oxopentanoyl)aminocephalosporinate + Ammonia + Hydrogen peroxide (R07400, EC 1.4.3.3). Catalysed by D-amino-acid oxidase: MVA48_07125.
  Indole <=> L-Tryptophan. L-Serine + Indole <=> L-Tryptophan + H2O (R00674, EC 4.2.1.20). Catalysed by tryptophan synthase alpha chain: trpA; tryptophan synthase beta chain: trpB.
  L-Arginine <=> L-Citrulline. L-Arginine + H2O <=> L-Citrulline + Ammonia (R00552, EC 3.5.3.6). Catalysed by arginine deiminase: MVA48_15250.
  Propanoyl-CoA <=> (S)-Methylmalonyl-CoA. ATP + Propanoyl-CoA + HCO3- <=> ADP + Orthophosphate + (S)-Methylmalonyl-CoA (R01859, EC 6.4.1.3). Catalysed by acetyl-CoA/propionyl-CoA/long-chain acyl-CoA carboxylase, biotin carboxylase, biotin carboxyl carrier protein: MVA48_19870; propionyl-CoA/long-chain acyl-CoA carboxylase carboxyl transferase subunit: MVA48_19885.
  Prephenate <=> 3-(4-Hydroxyphenyl)pyruvate. Prephenate + NAD+ <=> 3-(4-Hydroxyphenyl)pyruvate + CO2 + NADH + H+ (R01728, EC 1.3.1.12). Catalysed by prephenate dehydrogenase: MVA48_14140.
  Isocitrate <=> Oxalosuccinate. Isocitrate + NADP+ <=> Oxalosuccinate + NADPH + H+ (R01899, EC 1.1.1.42). Catalysed by isocitrate dehydrogenase: MVA48_13095, MVA48_19585.
  Oxalosuccinate <=> 2-Oxoglutarate. Oxalosuccinate <=> 2-Oxoglutarate + CO2 (R00268, EC 1.1.1.42). Catalysed by isocitrate dehydrogenase: MVA48_13095, MVA48_19585.
  (S)-Malate <=> Oxaloacetate. (S)-Malate + Quinone <=> Oxaloacetate + Hydroquinone (R00361, EC 1.1.5.4). Catalysed by malate dehydrogenase (quinone): mqo (MVA48_02995).
  (S)-Malate <=> Fumarate. (S)-Malate <=> Fumarate + H2O (R01082, EC 4.2.1.2). Catalysed by fumarate hydratase, class II: MVA48_11475.
  D-Glucose 1-phosphate <=> alpha-D-Glucose 6-phosphate (R00959, EC 5.4.2.2). Catalysed by phosphoglucomutase: pgm (MVA48_16635).
  alpha-D-Glucose 6-phosphate <=> beta-D-Glucose 6-phosphate (R02739, EC 5.3.1.9). Catalysed by glucose-6-phosphate isomerase: pgi (MVA48_02535).
  beta-D-Glucose 6-phosphate <=> D-Glucono-1,5-lactone 6-phosphate. beta-D-Glucose 6-phosphate + NADP+ <=> D-Glucono-1,5-lactone 6-phosphate + NADPH + H+ (R02736, EC 1.1.1.363, 1.1.1.49). Catalysed by glucose-6-phosphate 1-dehydrogenase: zwf (MVA48_01630), MVA48_04255.
  D-Glucono-1,5-lactone 6-phosphate <=> 6-Phospho-D-gluconate. D-Glucono-1,5-lactone 6-phosphate + H2O <=> 6-Phospho-D-gluconate (R02035, EC 3.1.1.31). Catalysed by 6-phosphogluconolactonase: pgl (MVA48_10460).
  6-Phospho-D-gluconate <=> D-Ribulose 5-phosphate. 6-Phospho-D-gluconate + NADP+ <=> D-Ribulose 5-phosphate + CO2 + NADPH + H+ (R01528, EC 1.1.1.44). Catalysed by 6-phosphogluconate dehydrogenase: gnd (MVA48_16350).
  6-Phospho-D-gluconate <=> D-Ribulose 5-phosphate. 6-Phospho-D-gluconate + NAD+ <=> D-Ribulose 5-phosphate + CO2 + NADH + H+ (R10221, EC 1.1.1.343). Catalysed by 6-phosphogluconate dehydrogenase: gnd.
  beta-D-Glucose 6-phosphate <=> D-Glucono-1,5-lactone 6-phosphate. beta-D-Glucose 6-phosphate + NAD+ <=> D-Glucono-1,5-lactone 6-phosphate + NADH + H+ (R10907, EC 1.1.1.363). Catalysed by glucose-6-phosphate 1-dehydrogenase: zwf, MVA48_04255.
  alpha-D-Glucose 6-phosphate <=> beta-D-Fructose 6-phosphate (R02740, EC 5.3.1.9). Catalysed by glucose-6-phosphate isomerase: pgi.
  alpha-D-Glucose 6-phosphate <=> D-Fructose 6-phosphate (R13199, EC 5.3.1.9). Catalysed by glucose-6-phosphate isomerase: pgi.
  D-Glucose 1-phosphate <=> D-Glucose 6-phosphate (R08639, EC 5.4.2.2). Catalysed by phosphoglucomutase: pgm.
  D-Glucose 6-phosphate <=> D-Glucose. ATP + D-Glucose <=> ADP + D-Glucose 6-phosphate (R00299, EC 2.7.1.2). Catalysed by glucokinase: MVA48_06425.
  D-Gluconic acid <=> 6-Phospho-D-gluconate. ATP + D-Gluconic acid <=> ADP + 6-Phospho-D-gluconate (R01737, EC 2.7.1.12). Catalysed by gluconokinase: MVA48_09790.
  D-Glucose 6-phosphate <=> D-Fructose 6-phosphate (R00771, EC 5.3.1.9). Catalysed by glucose-6-phosphate isomerase: pgi.
  D-Glucose 6-phosphate <=> 1D-myo-Inositol 3-phosphate (R07324, EC 5.5.1.4). Catalysed by myo-inositol-1-phosphate synthase: MVA48_16490.
  1D-myo-Inositol 3-phosphate <=> myo-Inositol. 1D-myo-Inositol 3-phosphate + H2O <=> myo-Inositol + Orthophosphate (R01187, EC 3.1.3.25). Catalysed by myo-inositol-1(or 4)-monophosphatase: MVA48_01215.
  Starch <=> D-Glucose 1-phosphate. Starch + Orthophosphate <=> Amylose + D-Glucose 1-phosphate (R02111, EC 2.4.1.1). Catalysed by glycogen phosphorylase: glgP (MVA48_21255); 4-alpha-glucanotransferase: malQ (MVA48_04965).
  Starch <=> Maltose + Dextrin. Starch <=> Dextrin + Maltose (R02112, EC 3.2.1.1). Catalysed by maltose alpha-D-glucosyltransferase / alpha-amylase: treS (MVA48_21245).
  Maltodextrin <=> Maltose. Maltodextrin + H2O <=> Maltose (R11262, EC 3.2.1.1). Catalysed by maltose alpha-D-glucosyltransferase / alpha-amylase: treS.
  L-Homoserine <=> O-Succinyl-L-homoserine. Succinyl-CoA + L-Homoserine <=> CoA + O-Succinyl-L-homoserine (R01777, EC 2.3.1.46). Catalysed by homoserine O-acetyltransferase/O-succinyltransferase: MVA48_17210.
  O-Succinyl-L-homoserine <=> Succinate + L-Cystathionine. O-Succinyl-L-homoserine + L-Cysteine <=> L-Cystathionine + Succinate (R03260, EC 2.5.1.48). Catalysed by cystathionine gamma-synthase: MVA48_20675.
  Succinate <=> Succinyl-CoA. ATP + Succinate + CoA <=> ADP + Orthophosphate + Succinyl-CoA (R00405, EC 6.2.1.5). Catalysed by succinyl-CoA synthetase alpha subunit: sucD (MVA48_19535); succinyl-CoA synthetase beta subunit: sucC (MVA48_19530).
  Succinate <=> Fumarate. Quinone + Succinate <=> Hydroquinone + Fumarate (R02164, EC 1.3.5.1). Catalysed by succinate dehydrogenase flavoprotein subunit: MVA48_11225, MVA48_11300; succinate dehydrogenase iron-sulfur subunit: MVA48_11230, MVA48_11305; succinate dehydrogenase cytochrome b subunit: MVA48_11220.
  L-Threonine <=> Glycine. L-Threonine <=> Glycine + Acetaldehyde (R00751, EC 4.1.2.48). Catalysed by threonine aldolase: MVA48_06315.
  L-Threonine <=> 2-Oxobutanoate. L-Threonine <=> 2-Oxobutanoate + Ammonia (R00996, EC 4.3.1.19). Catalysed by threonine dehydratase: ilvA.
  Fe-coproporphyrin III <=> Coproporphyrin III. Fe-coproporphyrin III + 2 H+ <=> Coproporphyrin III + Fe2+ (R11329, EC 4.99.1.9). Catalysed by protoporphyrin/coproporphyrin ferrochelatase: MVA48_01850.
  Aminofructose 6-phosphate <=> Iminoerythrose 4-phosphate. Aminofructose 6-phosphate + D-Ribose 5-phosphate <=> Iminoerythrose 4-phosphate + Sedoheptulose 7-phosphate (R06590, EC 2.2.1.1). Catalysed by transketolase: tkt, MVA48_04340, MVA48_04345.
  AMP <=> ADP. ATP + AMP <=> 2 ADP (R00127, EC 2.7.4.3). Catalysed by adenylate kinase: MVA48_19200.
  IMP <=> 1-(5'-Phosphoribosyl)-5-formamido-4-imidazolecarboxamide. IMP + H2O <=> 1-(5'-Phosphoribosyl)-5-formamido-4-imidazolecarboxamide (R01127, EC 3.5.4.10). Catalysed by phosphoribosylaminoimidazolecarboxamide formyltransferase / IMP cyclohydrolase: purH (MVA48_19555).
  IMP <=> Xanthosine 5'-phosphate. IMP + NAD+ + H2O <=> Xanthosine 5'-phosphate + NADH + H+ (R01130, EC 1.1.1.205). Catalysed by IMP dehydrogenase: guaB (MVA48_19410), MVA48_19415.
  Xanthosine 5'-phosphate <=> Xanthine. Xanthosine 5'-phosphate + Diphosphate <=> Xanthine + 5-Phospho-alpha-D-ribose 1-diphosphate (R02142, EC 2.4.2.8). Catalysed by hypoxanthine phosphoribosyltransferase: hpt (MVA48_12895).
  Xanthosine 5'-phosphate <=> Xanthosine. Xanthosine 5'-phosphate + H2O <=> Xanthosine + Orthophosphate (R02719, EC 3.1.3.5). Catalysed by 5'-nucleotidase: MVA48_20810.
  Xanthosine <=> Xanthine. Xanthosine + Orthophosphate <=> Xanthine + alpha-D-Ribose 1-phosphate (R02297, EC 2.4.2.1). Catalysed by purine-nucleoside phosphorylase: MVA48_19775.
  Sulfate <=> Adenylyl sulfate. ATP + Sulfate <=> Diphosphate + Adenylyl sulfate (R00529, EC 2.7.7.4). Catalysed by sulfate adenylyltransferase subunit 1: MVA48_18210; sulfate adenylyltransferase subunit 2: cysD (MVA48_18215).
  L-Asparagine <=> L-Aspartate. ATP + L-Aspartate + L-Glutamine + H2O <=> AMP + Diphosphate + L-Asparagine + L-Glutamate (R00578, EC 6.3.5.4). Catalysed by asparagine synthase (glutamine-hydrolysing): asnB (MVA48_06540), MVA48_16680.
  N-Acetylornithine <=> L-Ornithine. N-Acetylornithine + H2O <=> Acetate + L-Ornithine (R00669, EC 3.5.1.16). Catalysed by acetylornithine deacetylase: MVA48_12545.
  Ethanol <=> Acetaldehyde. Ethanol + NAD+ <=> Acetaldehyde + NADH + H+ (R00754, EC 1.1.1.1). Catalysed by alcohol dehydrogenase, propanol-preferring: MVA48_17220.
  5-Phosphoribosylamine <=> 5-Phospho-alpha-D-ribose 1-diphosphate. 5-Phosphoribosylamine + Diphosphate + L-Glutamate <=> L-Glutamine + 5-Phospho-alpha-D-ribose 1-diphosphate + H2O (R01072, EC 2.4.2.14). Catalysed by amidophosphoribosyltransferase: purF (MVA48_17920).
  L-Leucine <=> 4-Methyl-2-oxopentanoate. L-Leucine + 2-Oxoglutarate <=> 4-Methyl-2-oxopentanoate + L-Glutamate (R01090, EC 2.6.1.42). Catalysed by branched-chain amino acid aminotransferase: MVA48_22080.
  Butanoyl-CoA <=> Crotonoyl-CoA. Butanoyl-CoA + FAD <=> FADH2 + Crotonoyl-CoA (R01175, EC 1.3.3.6, 1.3.8.7). Catalysed by acyl-CoA oxidase: MVA48_14995; acyl-CoA dehydrogenase: MVA48_00090, MVA48_04325, MVA48_07635, MVA48_07640, MVA48_09145, MVA48_16915, MVA48_23135.
  alpha-D-Glucose <=> beta-D-Glucose (R01602, EC 5.1.3.3). Catalysed by aldose 1-epimerase: MVA48_07375.
  beta-D-Glucose <=> beta-D-Glucose 6-phosphate. ATP + beta-D-Glucose <=> ADP + beta-D-Glucose 6-phosphate (R01600, EC 2.7.1.2). Catalysed by glucokinase: MVA48_06425.
  beta-D-Glucose <=> beta-D-Glucose 6-phosphate. Polyphosphate + beta-D-Glucose <=> Polyphosphate + beta-D-Glucose 6-phosphate (R02187, EC 2.7.1.63). Catalysed by polyphosphate glucokinase: MVA48_01210.
  alpha-D-Glucose <=> alpha-D-Glucose 6-phosphate. ATP + alpha-D-Glucose <=> ADP + alpha-D-Glucose 6-phosphate (R01786, EC 2.7.1.2). Catalysed by glucokinase: MVA48_06425.
  (S)-3-Hydroxybutanoyl-CoA <=> Acetoacetyl-CoA. (S)-3-Hydroxybutanoyl-CoA + NAD+ <=> Acetoacetyl-CoA + NADH + H+ (R01975, EC 1.1.1.35). Catalysed by 3-hydroxyacyl-CoA dehydrogenase / enoyl-CoA hydratase / 3-hydroxybutyryl-CoA epimerase: MVA48_09155.
  alpha-D-Glucose <=> alpha-D-Glucose 6-phosphate. Polyphosphate + alpha-D-Glucose <=> Polyphosphate + alpha-D-Glucose 6-phosphate (R02189, EC 2.7.1.63). Catalysed by polyphosphate glucokinase: MVA48_01210.
  N-Acetylornithine <=> N-Acetyl-L-glutamate 5-semialdehyde. N-Acetylornithine + 2-Oxoglutarate <=> N-Acetyl-L-glutamate 5-semialdehyde + L-Glutamate (R02283, EC 2.6.1.11). Catalysed by acetylornithine/N-succinyldiaminopimelate aminotransferase: MVA48_04705.
  Long-chain acyl-CoA <=> Long-chain alcohol. Long-chain acyl-CoA + 2 NADPH + 2 H+ <=> Long-chain alcohol + 2 NADP+ + CoA (R10104, EC 1.2.1.84). Catalysed by alcohol-forming fatty acyl-CoA reductase: MVA48_14965.
  Long-chain alcohol <=> Wax ester. Long-chain acyl-CoA + Long-chain alcohol <=> CoA + Wax ester (R13459, EC 2.3.1.75). Catalysed by wax synthase / diacylglycerol O-acyltransferase: MVA48_07075, MVA48_20320.
  (S)-3-Hydroxybutanoyl-CoA <=> Crotonoyl-CoA. (S)-3-Hydroxybutanoyl-CoA <=> Crotonoyl-CoA + H2O (R03026, EC 4.2.1.17). Catalysed by enoyl-CoA hydratase: MVA48_00310; 3-hydroxyacyl-CoA dehydrogenase / enoyl-CoA hydratase / 3-hydroxybutyryl-CoA epimerase: MVA48_09155.
  (S)-2-Methylbutanoyl-CoA <=> 2-Methylbut-2-enoyl-CoA. (S)-2-Methylbutanoyl-CoA + Acceptor <=> 2-Methylbut-2-enoyl-CoA + Reduced acceptor (R03172, EC 1.3.8.5, 1.3.8.7). Catalysed by acyl-CoA dehydrogenase: MVA48_00090, MVA48_04325, MVA48_07635, MVA48_07640, MVA48_09145, MVA48_16915, MVA48_23135; short-chain 2-methylacyl-CoA dehydrogenase: MVA48_08950.
  Links (S)-2-Methylbutanoyl-CoA and CoA. (S)-2-Methylbutanoyl-CoA + Enzyme N6-(dihydrolipoyl)lysine <=> CoA + [Dihydrolipoyllysine-residue (2-methylpropanoyl)transferase] S-(2-methylbutanoyl)dihydrolipoyllysine (R03174, EC 2.3.1.168). Catalysed by 2-oxoisovalerate dehydrogenase E2 component (dihydrolipoyl transacylase): MVA48_17475.
  5-Phosphoribosylamine <=> 5'-Phosphoribosylglycinamide. ATP + 5-Phosphoribosylamine + Glycine <=> ADP + Orthophosphate + 5'-Phosphoribosylglycinamide (R04144, EC 6.3.4.13). Catalysed by phosphoribosylamine---glycine ligase: purD (MVA48_17845).
  5'-Phosphoribosylglycinamide <=> 5'-Phosphoribosyl-N-formylglycinamide. 10-Formyltetrahydrofolate + 5'-Phosphoribosylglycinamide <=> Tetrahydrofolate + 5'-Phosphoribosyl-N-formylglycinamide (R04325, EC 2.1.2.2). Catalysed by phosphoribosylglycinamide formyltransferase 1: purN (MVA48_19550).
  5'-Phosphoribosyl-N-formylglycinamide <=> 2-(Formamido)-N1-(5'-phosphoribosyl)acetamidine. ATP + 5'-Phosphoribosyl-N-formylglycinamide + L-Glutamine + H2O <=> ADP + Orthophosphate + 2-(Formamido)-N1-(5'-phosphoribosyl)acetamidine + L-Glutamate (R04463, EC 6.3.5.3). Catalysed by phosphoribosylformylglycinamidine synthase subunit PurS: purS (MVA48_17875); phosphoribosylformylglycinamidine synthase subunit PurQ / glutaminase: purQ; phosphoribosylformylglycinamidine synthase subunit PurL: purL (MVA48_17885).
  2-(Formamido)-N1-(5'-phosphoribosyl)acetamidine <=> Aminoimidazole ribotide. ATP + 2-(Formamido)-N1-(5'-phosphoribosyl)acetamidine <=> ADP + Orthophosphate + Aminoimidazole ribotide (R04208, EC 6.3.3.1). Catalysed by phosphoribosylformylglycinamidine cyclo-ligase: purM (MVA48_17925).
  Aminoimidazole ribotide <=> 5-Carboxyamino-1-(5-phospho-D-ribosyl)imidazole. ATP + Aminoimidazole ribotide + HCO3- <=> ADP + Orthophosphate + 5-Carboxyamino-1-(5-phospho-D-ribosyl)imidazole (R07404, EC 6.3.4.18). Catalysed by 5-(carboxyamino)imidazole ribonucleotide synthase: MVA48_19940.
  5-Carboxyamino-1-(5-phospho-D-ribosyl)imidazole <=> 1-(5-Phospho-D-ribosyl)-5-amino-4-imidazolecarboxylate (R07405, EC 5.4.99.18). Catalysed by 5-(carboxyamino)imidazole ribonucleotide mutase: purE (MVA48_19945).
  1-(5-Phospho-D-ribosyl)-5-amino-4-imidazolecarboxylate <=> 1-(5'-Phosphoribosyl)-5-amino-4-(N-succinocarboxamide)-imidazole. ATP + 1-(5-Phospho-D-ribosyl)-5-amino-4-imidazolecarboxylate + L-Aspartate <=> ADP + Orthophosphate + 1-(5'-Phosphoribosyl)-5-amino-4-(N-succinocarboxamide)-imidazole (R04591, EC 6.3.2.6). Catalysed by phosphoribosylaminoimidazole-succinocarboxamide synthase: MVA48_17860.
  1-(5'-Phosphoribosyl)-5-amino-4-(N-succinocarboxamide)-imidazole <=> 1-(5'-Phosphoribosyl)-5-amino-4-imidazolecarboxamide. 1-(5'-Phosphoribosyl)-5-amino-4-(N-succinocarboxamide)-imidazole <=> Fumarate + 1-(5'-Phosphoribosyl)-5-amino-4-imidazolecarboxamide (R04559, EC 4.3.2.2). Catalysed by adenylosuccinate lyase: purB (MVA48_17855).
  1-(5'-Phosphoribosyl)-5-amino-4-imidazolecarboxamide <=> 1-(5'-Phosphoribosyl)-5-formamido-4-imidazolecarboxamide. 10-Formyltetrahydrofolate + 1-(5'-Phosphoribosyl)-5-amino-4-imidazolecarboxamide <=> Tetrahydrofolate + 1-(5'-Phosphoribosyl)-5-formamido-4-imidazolecarboxamide (R04560, EC 2.1.2.3). Catalysed by phosphoribosylaminoimidazolecarboxamide formyltransferase / IMP cyclohydrolase: purH.
  (2S,3S)-3-Hydroxy-2-methylbutanoyl-CoA <=> 2-Methylacetoacetyl-CoA. (2S,3S)-3-Hydroxy-2-methylbutanoyl-CoA + NAD+ <=> 2-Methylacetoacetyl-CoA + NADH + H+ (R04203, EC 1.1.1.35). Catalysed by 3-hydroxyacyl-CoA dehydrogenase / enoyl-CoA hydratase / 3-hydroxybutyryl-CoA epimerase: MVA48_09155.
  (2S,3S)-3-Hydroxy-2-methylbutanoyl-CoA <=> 2-Methylbut-2-enoyl-CoA. (2S,3S)-3-Hydroxy-2-methylbutanoyl-CoA <=> 2-Methylbut-2-enoyl-CoA + H2O (R04204, EC 4.2.1.17). Catalysed by enoyl-CoA hydratase: MVA48_00310; 3-hydroxyacyl-CoA dehydrogenase / enoyl-CoA hydratase / 3-hydroxybutyryl-CoA epimerase: MVA48_09155.
  2-Octaprenyl-6-methoxy-1,4-benzoquinone <=> 2-Octaprenyl-3-methyl-6-methoxy-1,4-benzoquinone. 2-Octaprenyl-6-methoxy-1,4-benzoquinone + S-Adenosyl-L-methionine <=> 2-Octaprenyl-3-methyl-6-methoxy-1,4-benzoquinone + S-Adenosyl-L-homocysteine (R04990). Catalysed by demethylmenaquinone methyltransferase / 2-methoxy-6-polyprenyl-1,4-benzoquinol methylase: MVA48_18755.
  2-Octaprenyl-3-methyl-5-hydroxy-6-methoxy-1,4-benzoquinone <=> Ubiquinone-8. 2-Octaprenyl-3-methyl-5-hydroxy-6-methoxy-1,4-benzoquinone + S-Adenosyl-L-methionine <=> Ubiquinone-8 + S-Adenosyl-L-homocysteine (R05614, EC 2.1.1.64). Catalysed by 2-polyprenyl-6-hydroxyphenyl methylase / 3-demethylubiquinone-9 3-methyltransferase: MVA48_17620.
  Butanoyl-CoA <=> Crotonoyl-CoA. Butanoyl-CoA + NADP+ <=> Crotonoyl-CoA + NADPH + H+ (R09738, EC 1.3.1.86). Catalysed by crotonyl-CoA reductase: MVA48_21160.
  Very-long-chain acyl-CoA <=> Very-long-chain alpha-carboxyacyl-CoA. ATP + Very-long-chain acyl-CoA + HCO3- <=> ADP + Orthophosphate + Very-long-chain alpha-carboxyacyl-CoA (R13256, EC 6.4.1.-). Catalysed by acetyl-CoA/propionyl-CoA/long-chain acyl-CoA carboxylase, biotin carboxylase, biotin carboxyl carrier protein: MVA48_19870; propionyl-CoA/long-chain acyl-CoA carboxylase carboxyl transferase subunit: MVA48_19885.
  Bilirubin <=> Biliverdin. Bilirubin + Oxidised coenzyme F420-(gamma-Glu)n <=> Biliverdin + Reduced coenzyme F420-(gamma-Glu)n (R12481, EC 1.3.98.-). Catalysed by F420H(2)-dependent biliverdin reductase: MVA48_20270.
  Links Very-long-chain acyl-[acyl-carrier protein] and Very-long-chain trans-2-enoyl-[acyl-carrier protein]. Very-long-chain acyl-[acyl-carrier protein] + NAD+ <=> Very-long-chain trans-2-enoyl-[acyl-carrier protein] + NADH + H+ (R13265, EC 1.3.1.118). Catalysed by meromycolic acid enoyl-[acyl-carrier protein] reductase: fabI.
  UDP-glucose <=> D-Glucose 1-phosphate. UTP + D-Glucose 1-phosphate <=> Diphosphate + UDP-glucose (R00289, EC 2.7.7.9). Catalysed by UTP--glucose-1-phosphate uridylyltransferase: MVA48_12145.
  Sucrose <=> D-Fructose. Sucrose + H2O <=> D-Fructose + D-Glucose (R00801, EC 3.2.1.20). Catalysed by alpha-glucosidase: MVA48_08720, MVA48_14255.
  UDP-glucose <=> alpha,alpha'-Trehalose 6-phosphate. UDP-glucose + alpha-D-Glucose 6-phosphate <=> UDP + alpha,alpha'-Trehalose 6-phosphate (R02737, EC 2.4.1.15). Catalysed by trehalose 6-phosphate synthase: MVA48_16715.
  (S)-3-Methyl-2-oxopentanoic acid + Enzyme N6-(lipoyl)lysine <=> [Dihydrolipoyllysine-residue (2-methylpropanoyl)transferase] S-(2-methylbutanoyl)dihydrolipoyllysine + CO2 (R04225, EC 1.2.4.4). Catalysed by 2-oxoisovalerate dehydrogenase E1 component subunit alpha: pdhA (MVA48_17465); 2-oxoisovalerate dehydrogenase E1 component subunit beta: MVA48_17470.
  Prephytoene diphosphate <=> all-trans-Phytoene + Diphosphate (R07270, EC 2.5.1.32). Catalysed by 15-cis-phytoene synthase: MVA48_06275.
  Enzyme N6-(dihydrolipoyl)lysine + NAD+ <=> Enzyme N6-(lipoyl)lysine + NADH + H+ (R07618, EC 1.8.1.4). Catalysed by dihydrolipoyl dehydrogenase: lpdA.
  Long-chain acyl-[acyl-carrier protein] + NAD+ <=> Long-chain trans-2-enoyl-[acyl-carrier protein] + NADH + H+ (R13261, EC 1.3.1.118). Catalysed by meromycolic acid enoyl-[acyl-carrier protein] reductase: fabI.

[Other genes on the map]
  ppdK (MVA48_07900): pyruvate, phosphate dikinase [K01006; EC 2.7.9.1]
  egtE (MVA48_15475): ergothioneine biosynthesis PLP-dependent enzyme EgtE [K18913; EC 4.4.1.36]
  MVA48_06420: TIGR00300 family protein [K28013; EC 4.3.1.12]

[Modules complete in this genome]
  Valine/isoleucine biosynthesis, pyruvate => valine / 2-oxobutanoate => isoleucine (M00019)
  C10-C20 isoprenoid biosynthesis, bacteria (M00364)
  C10-C20 isoprenoid biosynthesis, archaea (M00365)
  Histidine biosynthesis, PRPP => histidine (M00026)
  Threonine biosynthesis, aspartate => homoserine => threonine (M00018)
  Leucine biosynthesis, 2-oxoisovalerate => 2-oxoisocaproate (M00432)
  Siroheme biosynthesis, glutamyl-tRNA => siroheme (M00846)
  Ornithine-ammonia cycle (M00978)
